Glutamate Metabolism in an organism or community that the file does not name
Subsystem of target_model_temp_malcoa (kaist-sbml/gem), a genome-scale metabolic model of an organism or community that the file does not name. It holds 5 reactions and 6 genes.

1. Glutamate Decarboxylase (GLUDC), EC 4.1.1.15
   H+ + L-Glutamate -> CO2 + 4-Aminobutanoate  (cytoplasm)
   Genes: SVEN_RS16160

2. glutamate dehydrogenase (NAD, irreversible) (GLUDxi), EC 1.4.1.2, 1.4.1.3, 1.4.1.4
   Nicotinamide adenine dinucleotide + L-Glutamate + H2O -> H+ + Nicotinamide adenine dinucleotide - reduced + Ammonium + 2-Oxoglutarate  (cytoplasm)
   Genes: SVEN_RS13530

3. glutamate synthase (NADH2) (GLUSx), EC 1.4.1.14
   2-Oxoglutarate + L-Glutamine + H+ + Nicotinamide adenine dinucleotide - reduced -> Nicotinamide adenine dinucleotide + 2 L-Glutamate  (cytoplasm)
   Genes: SVEN_RS08235

4. glutamine synthetase (GLNS), EC 6.3.1.2
   L-Glutamate + Ammonium + ATP -> H+ + ADP + L-Glutamine + Phosphate  (cytoplasm)
   Genes: SVEN_RS09470 or SVEN_RS09155

5. glutaminase (GLUN), EC 1.4.1.13, 1.4.7.1, 3.5.1.2
   L-Glutamine + H2O -> L-Glutamate + Ammonium  (cytoplasm)
   Genes: SVEN_RS00965

Genes: SVEN_RS16160, SVEN_RS13530, SVEN_RS00965, SVEN_RS09470, SVEN_RS09155, SVEN_RS08235